filtered-Reactions.tbl (DriesClose/Validation-PaRMMoSaHN): L-glutamate degradation XI (reductive Stickland reaction)
Organism: an organism or community that the file does not name
4 reactions and 2 genes.

reaction | equation | compartment | EC | gene rule | PMID
rxn00182_c0: L-Glutamate:NAD+ oxidoreductase (deaminating) | H2O + NAD + L-Glutamate <-> H+ + NH3 + NADH + 2-Oxoglutarate | cytosol | 1.4.1.2 | KMAKEL_18005 | -
rxn10432_c0: (S)-alpha-hydroxyglutarate dehydrogenase | NAD + (S)-2-Hydroxyglutarate <-> H+ + NADH + 2-Oxoglutarate | cytosol | 1.1.1.399 | KMAKEL_06915 | -
rxn11732_c0: rxn11732 | NAD + 2-Hydroxyglutarate <-> H+ + NADH + 2-Oxoglutarate | cytosol | 1.1.1.399 | KMAKEL_06915 | -
rxn15726_c0: KETOGLUTREDUCT-RXN | NAD + (R)-2-Hydroxyglutarate <-> H+ + NADH + 2-Oxoglutarate | cytosol | 1.1.1.399 | KMAKEL_06915 | -

Genes: KMAKEL_18005, KMAKEL_06915